Model Exported from COBRA Toolbox (emilpaulitz/PCM): MetaCyc:L-serine biosynthesis I
Organism: an organism or community that the file does not name
3 reactions and 6 genes.

reaction | equation | compartment | EC | gene rule | PMID
R00582: O-phospho-L-serine phosphohydrolase | H2O, water + O-Phosphoserine => Orthophosphate + Serine | chloroplast | 3.1.3.3 | TAV2_LOCUS1234 or lcl_OU466857.2_prot_CAH2036961.1_2447 | -
R01513: 3-Phospho-D-glycerate:NAD+ 2-oxidoreductase | NAD+ + 3-Phosphoglycerate <=> NADH + H+, proton + 3-Phosphohydroxypyruvate | chloroplast | 1.1.1.95 | lcl_OU466857.2_prot_CAH2037104.1_2517 or lcl_OU466859.2_prot_CAH2053303.1_1550 | -
R04173: 3-Phosphoserine:2-oxoglutarate aminotransferase | alpha-Ketoglutarate, 2-Oxoglutarate + O-Phosphoserine <=> Glutamate + 3-Phosphohydroxypyruvate | chloroplast | 2.6.1.52 | TAV2_LOCUS9970 or lcl_OU466859.2_prot_CAH2051421.1_320 | -